One subsystem of Ochrobactrum_A_rhizosphaerae_MAG_02__testmultiplegenomes.RAST.fbamodel (TheMEMOLab/SalmonMicrobialGenomeAtlas_SMGA), a genome-scale metabolic model of an organism or community that the file does not name: 8 reactions and 8 genes.
The model file names no subsystems; reactions are grouped by the subsystem or pathway that their identifiers have in BiGG, VMH, KEGG or MetaCyc, so a group may be only a fragment of its pathway.

reaction | equation | compartment | EC | gene rule | PMID
5-methyltetrahydrofolate:NADP+ oxidoreductase | NADP + 5-Methyltetrahydrofolate ⇌ NADPH + H+ + 5-10-Methylenetetrahydrofolate | cytosol_0 | 1.5.1.20 | Ochrobactrum_A_rhizosphaerae_MAG_02__testmultiplegenomes.RAST.CDS.3178 | -
5,10-methylenetetrahydrofolate:NADP+ oxidoreductase | NADP + 5-10-Methylenetetrahydrofolate ⇌ NADPH + 5-10-Methenyltetrahydrofolate | cytosol_0 | 1.5.1.5 | Ochrobactrum_A_rhizosphaerae_MAG_02__testmultiplegenomes.RAST.CDS.3266 | -
5,10-Methenyltetrahydrofolate 5-hydrolase(decyclizing) | H2O + 5-10-Methenyltetrahydrofolate ⇌ H+ + 10-Formyltetrahydrofolate | cytosol_0 | 3.5.4.9 | Ochrobactrum_A_rhizosphaerae_MAG_02__testmultiplegenomes.RAST.CDS.3266 | -
rxn03005 | 2 H+ + Tetrahydrofolate + N-Formyl-GAR ⇌ H2O + 5-10-Methenyltetrahydrofolate + GAR | cytosol_0 | 2.1.2.2 | Ochrobactrum_A_rhizosphaerae_MAG_02__testmultiplegenomes.RAST.CDS.2259 | -
S Aminomethyldihydrolipoylprotein 6S tetrahydrofolate aminomethyltransferase ammonia forming | H2O + 5-10-Methenyltetrahydrofolate ⇌ H+ + 5-Formyltetrahydrofolate | cytosol_0 | 2.1.2.10 | Ochrobactrum_A_rhizosphaerae_MAG_02__testmultiplegenomes.RAST.CDS.927 | -
5-Formyltetrahydrofolate cyclo-ligase (ADP-forming) | ATP + 5-Formyltetrahydrofolate → ADP + Phosphate + 5-10-Methenyltetrahydrofolate | cytosol_0 | 6.3.3.2 | Ochrobactrum_A_rhizosphaerae_MAG_02__testmultiplegenomes.RAST.CDS.729 | -
5,6,7,8-Tetrahydrofolate:NADP+ oxidoreductase | NADP + Tetrahydrofolate ⇌ NADPH + H+ + Dihydrofolate | cytosol_0 | 1.5.1.3 | Ochrobactrum_A_rhizosphaerae_MAG_02__testmultiplegenomes.RAST.CDS.2268 or (Ochrobactrum_A_rhizosphaerae_MAG_02__testmultiplegenomes.RAST.CDS.996 or Ochrobactrum_A_rhizosphaerae_MAG_02__testmultiplegenomes.RAST.CDS.3043) | -
Dihydrofolate:NADP+ oxidoreductase | NADP + Dihydrofolate ⇌ NADPH + H+ + Folate | cytosol_0 | 1.5.1.3 | Ochrobactrum_A_rhizosphaerae_MAG_02__testmultiplegenomes.RAST.CDS.2268 or (Ochrobactrum_A_rhizosphaerae_MAG_02__testmultiplegenomes.RAST.CDS.996 or Ochrobactrum_A_rhizosphaerae_MAG_02__testmultiplegenomes.RAST.CDS.3043) | -

Genes: Ochrobactrum_A_rhizosphaerae_MAG_02__testmultiplegenomes.RAST.CDS.3178, Ochrobactrum_A_rhizosphaerae_MAG_02__testmultiplegenomes.RAST.CDS.3266, Ochrobactrum_A_rhizosphaerae_MAG_02__testmultiplegenomes.RAST.CDS.729, Ochrobactrum_A_rhizosphaerae_MAG_02__testmultiplegenomes.RAST.CDS.2259, Ochrobactrum_A_rhizosphaerae_MAG_02__testmultiplegenomes.RAST.CDS.927, Ochrobactrum_A_rhizosphaerae_MAG_02__testmultiplegenomes.RAST.CDS.2268, Ochrobactrum_A_rhizosphaerae_MAG_02__testmultiplegenomes.RAST.CDS.996, Ochrobactrum_A_rhizosphaerae_MAG_02__testmultiplegenomes.RAST.CDS.3043

Subsystem: One carbon pool by folate